One subsystem of Vibrio-natriegens-CCUG16371-LB (27410/27410-2020-group-project-group-7_vibrio-natriegens), a genome-scale metabolic model of Vibrio natriegens: 177 reactions and 23 genes (part 2 of 2).
The model file names no subsystems; reactions are grouped by the subsystem or pathway that their identifiers have in BiGG, VMH, KEGG or MetaCyc, so a group may be only a fragment of its pathway.

- Sn-Glycero-3-phosphocholine + H2O -> Choline + Glycerol 3-phosphate + H+ in the cytosol. Glycerophosphodiester phosphodiesterase (Glycerophosphocholine) (EC 3.1.4.46), encoded by WP_065302806.1 or WP_065304001.1.
- Dodecanoyl-ACP (n-C12:0ACP) + Glycerol 3-phosphate -> 1-dodecanoyl-sn-glycerol 3-phosphate + Acyl carrier protein in the cytosol. Glycerol-3-phosphate acyltransferase (C12:0) (EC 2.3.1.15), encoded by WP_004406112.1 or WP_065302999.1 or (WP_004406112.1 and WP_065302999.1).
- Glycerol 3-phosphate + Myristoyl-ACP (n-C14:0ACP) -> 1-tetradecanoyl-sn-glycerol 3-phosphate + Acyl carrier protein in the cytosol. Glycerol-3-phosphate acyltransferase (C14:0) (EC 2.3.1.15), encoded by WP_004406112.1 or WP_065302999.1 or (WP_004406112.1 and WP_065302999.1).
- Glycerol 3-phosphate + Cis-tetradec-7-enoyl-[acyl-carrier protein] (n-C14:1) -> 1-tetradec-7-enoyl-sn-glycerol 3-phosphate + Acyl carrier protein in the cytosol. Glycerol-3-phosphate acyltransferase (C14:1) (EC 2.3.1.15), encoded by WP_004406112.1 or WP_065302999.1 or (WP_004406112.1 and WP_065302999.1).
- Glycerol 3-phosphate + Palmitoyl-ACP (n-C16:0ACP) -> 1-hexadecanoyl-sn-glycerol 3-phosphate + Acyl carrier protein in the cytosol. Glycerol-3-phosphate acyltransferase (C16:0) (EC 2.3.1.15), encoded by WP_004406112.1 or WP_065302999.1 or (WP_004406112.1 and WP_065302999.1).
- Glycerol 3-phosphate + Cis-hexadec-9-enoyl-[acyl-carrier protein] (n-C16:1) -> 1-hexadec-9-enoyl-sn-glycerol 3-phosphate + Acyl carrier protein in the cytosol. Glycerol-3-phosphate acyltransferase (C16:1) (EC 2.3.1.15), encoded by WP_004406112.1 or WP_065302999.1 or (WP_004406112.1 and WP_065302999.1).
- Glycerol 3-phosphate + Octadecanoyl-ACP (n-C18:0ACP) -> 1-octadecanoyl-sn-glycerol 3-phosphate + Acyl carrier protein in the cytosol. Glycerol-3-phosphate acyltransferase (C18:0) (EC 2.3.1.15), encoded by WP_004406112.1 or WP_065302999.1 or (WP_004406112.1 and WP_065302999.1).
- Glycerol 3-phosphate + Cis-octadec-11-enoyl-[acyl-carrier protein] (n-C18:1) -> 1-octadec-11-enoyl-sn-glycerol 3-phosphate + Acyl carrier protein in the cytosol. Glycerol-3-phosphate acyltransferase (C18:1) (EC 2.3.1.15), encoded by WP_004406112.1 or WP_065302999.1 or (WP_004406112.1 and WP_065302999.1).
- Glycerol 3-phosphate + NAD+ <-> Dihydroxyacetone phosphate + H+ + NADH in the cytosol. Glycerol-3-phosphate dehydrogenase (NAD) (EC 1.1.1.94), encoded by WP_014233865.1.
- Dihydroxyacetone phosphate + H+ + NADPH -> Glycerol 3-phosphate + NADP+ in the cytosol. Glycerol-3-phosphate dehydrogenase (NADP) (EC 1.1.1.94), encoded by WP_065302966.1.
- Sn-Glycero-3-phosphocholine + H2O -> Choline + Glycerol 3-phosphate + H+ in the periplasm. Glycerophosphodiester phosphodiesterase (Glycerophosphocholine) (EC 3.1.4.46), encoded by WP_065302806.1.
- Glycerophosphoserine + H2O -> Glycerol 3-phosphate + H+ + L-Serine in the cytosol. Glycerophosphodiester phosphodiesterase (Glycerophosphoserine) (EC 3.1.4.46), encoded by WP_065302806.1 or WP_065304001.1.
- Glycerophosphoserine + H2O -> Glycerol 3-phosphate + H+ + L-Serine in the periplasm. Glycerophosphodiester phosphodiesterase (Glycerophosphoserine) (EC 3.1.4.46), encoded by WP_065302806.1.
- Glycerophosphoglycerol + H2O -> Glycerol + Glycerol 3-phosphate + H+ in the periplasm. Glycerophosphodiester phosphodiesterase (Glycerophosphoglycerol) (EC 3.1.4.46), encoded by WP_065302806.1.
- 2 Phosphatidylglycerol (didodecanoyl, n-C12:0) <-> Cardiolipin (tetradodecanoyl, n-C12:0) + Glycerol in the periplasm. Cardiolipin synthase (periplasmic, n-C12:0), encoded by WP_014231527.1 or WP_014233632.1.
- Cardiolipin (tetradodecanoyl, n-C12:0) + H2O -> H+ + 1,2-didodecanoyl-sn-glycerol 3-phosphate + Phosphatidylglycerol (didodecanoyl, n-C12:0) in the periplasm. Cardiolipin hydrolase (periplasm, n-C12:0), no gene assigned.
- H2O + 1,2-didodecanoyl-sn-glycerol 3-phosphate -> 1-dodecanoyl-sn-glycerol 3-phosphate + Dodecanoate (n-C12:0) + H+ in the periplasm. Phospholipase A2 (phosphatidate, n-C12:0) (periplasm) (EC 3.1.1.4), no gene assigned.
- 1-dodecanoyl-sn-glycerol 3-phosphate + H2O -> Dodecanoate (n-C12:0) + Glycerol 3-phosphate + H+ in the periplasm. Lysophospholipase L1 (2-acylglycerophosphotidate, n-C12:0) (periplasm) (EC 3.1.1.5), encoded by WP_014234243.1.
- H2O + Phosphatidylglycerol (didodecanoyl, n-C12:0) -> 2-Acyl-sn-glycero-3-phosphoglycerol (n-C12:0) + Dodecanoate (n-C12:0) + H+ in the periplasm. Phospholipase A1 (phosphatidylglycerol, n-C12:0) (periplasm), no gene assigned.
- 2 Phosphatidylglycerol (ditetradecanoyl, n-C14:0) <-> Cardiolipin (tetratetradecanoyl, n-C14:0) + Glycerol in the periplasm. Cardiolipin synthase (periplasmic, n-C14:0), encoded by WP_014231527.1 or WP_014233632.1.
- Cardiolipin (tetratetradecanoyl, n-C14:0) + H2O -> H+ + 1,2-ditetradecanoyl-sn-glycerol 3-phosphate + Phosphatidylglycerol (ditetradecanoyl, n-C14:0) in the periplasm. Cardiolipin hydrolase (periplasm, n-C14:0), no gene assigned.
- H2O + 1,2-ditetradecanoyl-sn-glycerol 3-phosphate -> 1-tetradecanoyl-sn-glycerol 3-phosphate + H+ + Tetradecanoate (n-C14:0) in the periplasm. Phospholipase A2 (phosphatidate, n-C14:0) (periplasm) (EC 3.1.1.4), no gene assigned.
- 1-tetradecanoyl-sn-glycerol 3-phosphate + H2O -> Glycerol 3-phosphate + H+ + Tetradecanoate (n-C14:0) in the periplasm. Lysophospholipase L1 (2-acylglycerophosphotidate, n-C14:0) (periplasm) (EC 3.1.1.5), encoded by WP_014234243.1.
- H2O + Phosphatidylglycerol (ditetradecanoyl, n-C14:0) -> 2-Acyl-sn-glycero-3-phosphoglycerol (n-C14:0) + H+ + Tetradecanoate (n-C14:0) in the periplasm. Phospholipase A1 (phosphatidylglycerol, n-C14:0) (periplasm), no gene assigned.
- 2 Phosphatidylglycerol (ditetradec-7-enoyl, n-C14:1) <-> Cardiolipin (tetratetradec-7-enoyl, n-C14:1) + Glycerol in the periplasm. Cardiolipin synthase (periplasmic, n-C14:1), encoded by WP_014231527.1 or WP_014233632.1.
- Cardiolipin (tetratetradec-7-enoyl, n-C14:1) + H2O -> H+ + 1,2-ditetradec-7-enoyl-sn-glycerol 3-phosphate + Phosphatidylglycerol (ditetradec-7-enoyl, n-C14:1) in the periplasm. Cardiolipin hydrolase (periplasm, n-C14:1), no gene assigned.
- H2O + 1,2-ditetradec-7-enoyl-sn-glycerol 3-phosphate -> 1-tetradec-7-enoyl-sn-glycerol 3-phosphate + H+ + Tetradecenoate (n-C14:1) in the periplasm. Phospholipase A2 (phosphatidate, n-C14:1) (periplasm) (EC 3.1.1.4), no gene assigned.
- 1-tetradec-7-enoyl-sn-glycerol 3-phosphate + H2O -> Glycerol 3-phosphate + H+ + Tetradecenoate (n-C14:1) in the periplasm. Lysophospholipase L1 (2-acylglycerophosphotidate, n-C14:1) (periplasm) (EC 3.1.1.5), encoded by WP_014234243.1.
- H2O + Phosphatidylglycerol (ditetradec-7-enoyl, n-C14:1) -> 2-Acyl-sn-glycero-3-phosphoglycerol (n-C14:1) + H+ + Tetradecenoate (n-C14:1) in the periplasm. Phospholipase A1 (phosphatidylglycerol, n-C14:1) (periplasm), no gene assigned.
- 2 Phosphatidylglycerol (dihexadecanoyl, n-C16:0) <-> Cardiolipin (tetrahexadecanoyl, n-C16:0) + Glycerol in the periplasm. Cardiolipin synthase (periplasmic, n-C16:0), encoded by WP_014231527.1 or WP_014233632.1.
- Cardiolipin (tetrahexadecanoyl, n-C16:0) + H2O -> H+ + 1,2-dihexadecanoyl-sn-glycerol 3-phosphate + Phosphatidylglycerol (dihexadecanoyl, n-C16:0) in the periplasm. Cardiolipin hydrolase (periplasm, n-C16:0), no gene assigned.
- H2O + 1,2-dihexadecanoyl-sn-glycerol 3-phosphate -> 1-hexadecanoyl-sn-glycerol 3-phosphate + H+ + Hexadecanoate (n-C16:0) in the periplasm. Phospholipase A2 (phosphatidate, n-C16:0) (periplasm) (EC 3.1.1.4), no gene assigned.
- 1-hexadecanoyl-sn-glycerol 3-phosphate + H2O -> Glycerol 3-phosphate + H+ + Hexadecanoate (n-C16:0) in the periplasm. Lysophospholipase L1 (2-acylglycerophosphotidate, n-C16:0) (periplasm) (EC 3.1.1.5), encoded by WP_014234243.1.
- H2O + Phosphatidylglycerol (dihexadecanoyl, n-C16:0) -> 2-Acyl-sn-glycero-3-phosphoglycerol (n-C16:0) + H+ + Hexadecanoate (n-C16:0) in the periplasm. Phospholipase A1 (phosphatidylglycerol, n-C16:0) (periplasm), no gene assigned.
- 2 Phosphatidylglycerol (dihexadec-9-enoyl, n-C16:1) <-> Cardiolipin (tetrahexadec-9-enoyl, n-C16:1) + Glycerol in the periplasm. Cardiolipin synthase (periplasmic, n-C16:1), encoded by WP_014231527.1 or WP_014233632.1.
- Cardiolipin (tetrahexadec-9-enoyl, n-C16:1) + H2O -> H+ + 1,2-dihexadec-9-enoyl-sn-glycerol 3-phosphate + Phosphatidylglycerol (dihexadec-9-enoyl, n-C16:1) in the periplasm. Cardiolipin hydrolase (periplasm, n-C16:1), no gene assigned.
- H2O + 1,2-dihexadec-9-enoyl-sn-glycerol 3-phosphate -> 1,2-Diacyl-sn-glycerol (dihexadec-9-enoyl, n-C16:1) + Phosphate in the periplasm. Phosphatidate phosphatase (periplasmic, n-C16:1), encoded by WP_065303215.1.
- H2O + 1,2-dihexadec-9-enoyl-sn-glycerol 3-phosphate -> 1-hexadec-9-enoyl-sn-glycerol 3-phosphate + H+ + Hexadecenoate (n-C16:1) in the periplasm. Phospholipase A2 (phosphatidate, n-C16:1) (periplasm), no gene assigned.
- 1-hexadec-9-enoyl-sn-glycerol 3-phosphate + H2O -> Glycerol 3-phosphate + H+ + Hexadecenoate (n-C16:1) in the periplasm. Lysophospholipase L1 (2-acylglycerophosphotidate, n-C16:1) (periplasm), encoded by WP_014234243.1.
- H2O + Phosphatidylglycerol (dihexadec-9-enoyl, n-C16:1) -> 2-Acyl-sn-glycero-3-phosphoglycerol (n-C16:1) + H+ + Hexadecenoate (n-C16:1) in the periplasm. Phospholipase A1 (phosphatidylglycerol, n-C16:1) (periplasm), no gene assigned.
- 2 Phosphatidylglycerol (dioctadecanoyl, n-C18:0) <-> Cardiolipin (tetraoctadecanoyl, n-C18:0) + Glycerol in the periplasm. Cardiolipin synthase (periplasmic, n-C18:0), encoded by WP_014231527.1 or WP_014233632.1.
- Cardiolipin (tetraoctadecanoyl, n-C18:0) + H2O -> H+ + 1,2-dioctadecanoyl-sn-glycerol 3-phosphate + Phosphatidylglycerol (dioctadecanoyl, n-C18:0) in the periplasm. Cardiolipin hydrolase (periplasm, n-C18:0), no gene assigned.
- H2O + 1,2-dioctadecanoyl-sn-glycerol 3-phosphate -> 1-octadecanoyl-sn-glycerol 3-phosphate + H+ + Octadecanoate (n-C18:0) in the periplasm. Phospholipase A2 (phosphatidate, n-C18:0) (periplasm) (EC 3.1.1.4), no gene assigned.
- 1-octadecanoyl-sn-glycerol 3-phosphate + H2O -> Glycerol 3-phosphate + H+ + Octadecanoate (n-C18:0) in the periplasm. Lysophospholipase L1 (2-acylglycerophosphotidate, n-C18:0) (periplasm) (EC 3.1.1.5), encoded by WP_014234243.1.
- H2O + Phosphatidylglycerol (dioctadecanoyl, n-C18:0) -> 2-Acyl-sn-glycero-3-phosphoglycerol (n-C18:0) + H+ + Octadecanoate (n-C18:0) in the periplasm. Phospholipase A1 (phosphatidylglycerol, n-C18:0) (periplasm), no gene assigned.
- 2 Phosphatidylglycerol (dioctadec-11-enoyl, n-C18:1) <-> Cardiolipin (tetraoctadec-11-enoyl, n-C18:1) + Glycerol in the periplasm. Cardiolipin synthase (periplasmic, n-C18:1), encoded by WP_014231527.1 or WP_014233632.1.
- Cardiolipin (tetraoctadec-11-enoyl, n-C18:1) + H2O -> H+ + 1,2-dioctadec-11-enoyl-sn-glycerol 3-phosphate + Phosphatidylglycerol (dioctadec-11-enoyl, n-C18:1) in the periplasm. Cardiolipin hydrolase (periplasm, n-C18:1), no gene assigned.
- H2O + 1,2-dioctadec-11-enoyl-sn-glycerol 3-phosphate -> 1,2-Diacyl-sn-glycerol (dioctadec-11-enoyl, n-C18:1) + Phosphate in the periplasm. Phosphatidate phosphatase (periplasmic, n-C18:1), encoded by WP_065303215.1.
- H2O + 1,2-dioctadec-11-enoyl-sn-glycerol 3-phosphate -> 1-octadec-11-enoyl-sn-glycerol 3-phosphate + H+ + Octadecenoate (n-C18:1) in the periplasm. Phospholipase A2 (phosphatidate, n-C18:1) (periplasm), no gene assigned.
- 1-octadec-11-enoyl-sn-glycerol 3-phosphate + H2O -> Glycerol 3-phosphate + H+ + Octadecenoate (n-C18:1) in the periplasm. Lysophospholipase L1 (2-acylglycerophosphotidate, n-C18:1) (periplasm), encoded by WP_014234243.1.
- H2O + Phosphatidylglycerol (dioctadec-11-enoyl, n-C18:1) -> 2-Acyl-sn-glycero-3-phosphoglycerol (n-C18:1) + H+ + Octadecenoate (n-C18:1) in the periplasm. Phospholipase A1 (phosphatidylglycerol, n-C18:1) (periplasm), no gene assigned.
- Sn-Glycero-3-phospho-1-inositol + H2O -> Glycerol 3-phosphate + H+ + Myo-Inositol in the cytosol. Glycerophosphodiester phosphodiesterase (Glycerophosphoinositol) (EC 3.1.4.44), encoded by WP_065302806.1 or WP_065304001.1.
- Sn-Glycero-3-phospho-1-inositol + H2O -> Glycerol 3-phosphate + H+ + Myo-Inositol in the periplasm. Glycerophosphodiester phosphodiesterase (Glycerophosphoinositol) (EC 3.1.4.44), encoded by WP_065302806.1.
- 2-Acyl-sn-glycero-3-phosphoethanolamine (n-C12:0) + H2O -> Dodecanoate (n-C12:0) + Sn-Glycero-3-phosphoethanolamine + H+ in the cytosol. Lysophospholipase L2 (2-acylglycerophosphoethanolamine, n-C12:0), encoded by WP_065303007.1.
- Sn-Glycero-3-phosphoethanolamine + H2O -> Ethanolamine + Glycerol 3-phosphate + H+ in the cytosol. Glycerophosphodiester phosphodiesterase (Glycerophosphoethanolamine) (EC 3.1.4.46), encoded by WP_065302806.1 or WP_065304001.1.
- 2-Acyl-sn-glycero-3-phosphoethanolamine (n-C14:0) + H2O -> Sn-Glycero-3-phosphoethanolamine + H+ + Tetradecanoate (n-C14:0) in the cytosol. Lysophospholipase L2 (2-acylglycerophosphoethanolamine, n-C14:0), encoded by WP_065303007.1.
- 2-Acyl-sn-glycero-3-phosphoethanolamine (n-C14:1) + H2O -> Sn-Glycero-3-phosphoethanolamine + H+ + Tetradecenoate (n-C14:1) in the cytosol. Lysophospholipase L2 (2-acylglycerophosphoethanolamine, n-C14:1), encoded by WP_065303007.1.
- 2-Acyl-sn-glycero-3-phosphoethanolamine (n-C16:0) + H2O -> Sn-Glycero-3-phosphoethanolamine + H+ + Hexadecanoate (n-C16:0) in the cytosol. Lysophospholipase L2 (2-acylglycerophosphoethanolamine, n-C16:0) (EC 3.1.1.5), encoded by WP_065303007.1.
- 2-Acyl-sn-glycero-3-phosphoethanolamine (n-C16:1) + H2O -> Sn-Glycero-3-phosphoethanolamine + H+ + Hexadecenoate (n-C16:1) in the cytosol. Lysophospholipase L2 (2-acylglycerophosphoethanolamine, n-C16:1), encoded by WP_065303007.1.
- 2-Acyl-sn-glycero-3-phosphoethanolamine (n-C18:0) + H2O -> Sn-Glycero-3-phosphoethanolamine + H+ + Octadecanoate (n-C18:0) in the cytosol. Lysophospholipase L2 (2-acylglycerophosphoethanolamine, n-C18:0) (EC 3.1.1.5), encoded by WP_065303007.1.
- 2-Acyl-sn-glycero-3-phosphoethanolamine (n-C18:1) + H2O -> Sn-Glycero-3-phosphoethanolamine + H+ + Octadecenoate (n-C18:1) in the cytosol. Lysophospholipase L2 (2-acylglycerophosphoethanolamine, n-C18:1), encoded by WP_065303007.1.
- 2-Acyl-sn-glycero-3-phosphoglycerol (n-C12:0) + H2O -> Dodecanoate (n-C12:0) + Glycerophosphoglycerol + H+ in the cytosol. Lysophospholipase L2 (2-acylglycerophosphoglycerol, n-C12:0), encoded by WP_065303007.1.
- Glycerophosphoglycerol + H2O -> Glycerol + Glycerol 3-phosphate + H+ in the cytosol. Glycerophosphodiester phosphodiesterase (Glycerophosphoglycerol) (EC 3.1.4.46), encoded by WP_065302806.1 or WP_065304001.1.
- 2-Acyl-sn-glycero-3-phosphoglycerol (n-C14:0) + H2O -> Glycerophosphoglycerol + H+ + Tetradecanoate (n-C14:0) in the cytosol. Lysophospholipase L2 (2-acylglycerophosphoglycerol, n-C14:0), encoded by WP_065303007.1.
- 2-Acyl-sn-glycero-3-phosphoglycerol (n-C14:1) + H2O -> Glycerophosphoglycerol + H+ + Tetradecenoate (n-C14:1) in the cytosol. Lysophospholipase L2 (2-acylglycerophosphoglycerol, n-C14:1), encoded by WP_065303007.1.
- 2-Acyl-sn-glycero-3-phosphoglycerol (n-C16:0) + H2O -> Glycerophosphoglycerol + H+ + Hexadecanoate (n-C16:0) in the cytosol. Lysophospholipase L2 (2-acylglycerophosphoglycerol, n-C16:0), encoded by WP_065303007.1.
- 2-Acyl-sn-glycero-3-phosphoglycerol (n-C16:1) + H2O -> Glycerophosphoglycerol + H+ + Hexadecenoate (n-C16:1) in the cytosol. Lysophospholipase L2 (2-acylglycerophosphoglycerol, n-C16:1), encoded by WP_065303007.1.
- 2-Acyl-sn-glycero-3-phosphoglycerol (n-C18:0) + H2O -> Glycerophosphoglycerol + H+ + Octadecanoate (n-C18:0) in the cytosol. Lysophospholipase L2 (2-acylglycerophosphoglycerol, n-C18:0), encoded by WP_065303007.1.
- 2-Acyl-sn-glycero-3-phosphoglycerol (n-C18:1) + H2O -> Glycerophosphoglycerol + H+ + Octadecenoate (n-C18:1) in the cytosol. Lysophospholipase L2 (2-acylglycerophosphoglycerol, n-C18:1), encoded by WP_065303007.1.
- H2O + Phosphatidylglycerophosphate (didodecanoyl, n-C12:0) -> Phosphatidylglycerol (didodecanoyl, n-C12:0) + Phosphate in the periplasm. Phosphatidylglycerol phosphate phosphatase (periplasm, n-C14:0) (EC 3.1.3.27), encoded by WP_065302037.1 or WP_065303215.1.
- H2O + Phosphatidylglycerophosphate (ditetradecanoyl, n-C14:0) -> Phosphatidylglycerol (ditetradecanoyl, n-C14:0) + Phosphate in the periplasm. Phosphatidylglycerol phosphate phosphatase (periplasm, n-C14:0), encoded by WP_065302037.1 or WP_065303215.1.
- H2O + Phosphatidylglycerophosphate (ditetradec-7-enoyl, n-C14:1) -> Phosphatidylglycerol (ditetradec-7-enoyl, n-C14:1) + Phosphate in the periplasm. Phosphatidylglycerol phosphate phosphatase (periplasm, n-C14:1), encoded by WP_065302037.1 or WP_065303215.1.
- H2O + Phosphatidylglycerophosphate (dihexadecanoyl, n-C16:0) -> Phosphatidylglycerol (dihexadecanoyl, n-C16:0) + Phosphate in the periplasm. Phosphatidylglycerol phosphate phosphatase (periplasm, n-C16:0) (EC 3.1.3.27), encoded by WP_065302037.1 or WP_065303215.1.
- H2O + Phosphatidylglycerophosphate (dihexadec-9-enoyl, n-C16:1) -> Phosphatidylglycerol (dihexadec-9-enoyl, n-C16:1) + Phosphate in the periplasm. Phosphatidylglycerol phosphate phosphatase (periplasm, n-C16:1) (EC 3.1.3.27), encoded by WP_065302037.1 or WP_065303215.1.
- H2O + Phosphatidylglycerophosphate (dioctadecanoyl, n-C18:0) -> Phosphatidylglycerol (dioctadecanoyl, n-C18:0) + Phosphate in the periplasm. Phosphatidylglycerol phosphate phosphatase (periplasm, n-C18:0) (EC 3.1.3.27), encoded by WP_065302037.1 or WP_065303215.1.
- H2O + Phosphatidylglycerophosphate (dioctadec-11-enoyl, n-C18:1) -> Phosphatidylglycerol (dioctadec-11-enoyl, n-C18:1) + Phosphate in the periplasm. Phosphatidylglycerol phosphate phosphatase (periplasm, n-C18:1) (EC 3.1.3.27), encoded by WP_065302037.1 or WP_065303215.1.
- H2O + Phosphatidylethanolamine (didodecanoyl, n-C12:0) -> 2-Acyl-sn-glycero-3-phosphoethanolamine (n-C12:0) + Dodecanoate (n-C12:0) + H+ in the periplasm. Phospholipase A1 (phosphatidylethanolamine, n-C12:0) (periplasm), no gene assigned.
- H2O + Phosphatidylethanolamine (ditetradecanoyl, n-C14:0) -> 2-Acyl-sn-glycero-3-phosphoethanolamine (n-C14:0) + H+ + Tetradecanoate (n-C14:0) in the periplasm. Phospholipase A1 (phosphatidylethanolamine, n-C14:0) (periplasm), no gene assigned.
- H2O + Phosphatidylethanolamine (ditetradec-7-enoyl, n-C14:1) -> 2-Acyl-sn-glycero-3-phosphoethanolamine (n-C14:1) + H+ + Tetradecenoate (n-C14:1) in the periplasm. Phospholipase A1 (phosphatidylethanolamine, n-C14:1) (periplasm), no gene assigned.
- H2O + Phosphatidylethanolamine (dihexadec-9enoyl, n-C16:1) -> 2-Acyl-sn-glycero-3-phosphoethanolamine (n-C16:1) + H+ + Hexadecenoate (n-C16:1) in the periplasm. Phospholipase A1 (phosphatidylethanolamine, n-C16:1) (periplasm), no gene assigned.
- H2O + Phosphatidylethanolamine (dioctadec-11-enoyl, n-C18:1) -> 2-Acyl-sn-glycero-3-phosphoethanolamine (n-C18:1) + H+ + Octadecenoate (n-C18:1) in the periplasm. Phospholipase A1 (phosphatidylethanolamine, n-C18:1) (periplasm), no gene assigned.
- H2O + Phosphatidylethanolamine (dihexadecanoyl, n-C16:0) -> 1-Acyl-sn-glycero-3-phosphoethanolamine (n-C16:0) + H+ + Hexadecanoate (n-C16:0) in the periplasm. Phospholipase A2 (phosphatidylethanolamine, n-C16:0) (periplasm), no gene assigned.
- 1-Acyl-sn-glycero-3-phosphoethanolamine (n-C16:0) + H2O -> Sn-Glycero-3-phosphoethanolamine + H+ + Hexadecanoate (n-C16:0) in the periplasm. Lysophospholipase L1 (2-acylglycerophosphoethanolamine, n-C16:0) (periplasm), encoded by WP_014234243.1.
- Sn-Glycero-3-phosphoethanolamine + H2O -> Ethanolamine + Glycerol 3-phosphate + H+ in the periplasm. Glycerophosphodiester phosphodiesterase (Glycerophosphoethanolamine) (EC 3.1.4.46), encoded by WP_065302806.1.
- H2O + Phosphatidylethanolamine (dioctadecanoyl, n-C18:0) -> 1-Acyl-sn-glycero-3-phosphoethanolamine (n-C18:0) + H+ + Octadecanoate (n-C18:0) in the periplasm. Phospholipase A2 (phosphatidylethanolamine, n-C18:0) (periplasm), no gene assigned.
- 1-Acyl-sn-glycero-3-phosphoethanolamine (n-C18:0) + H2O -> Sn-Glycero-3-phosphoethanolamine + H+ + Octadecanoate (n-C18:0) in the periplasm. Lysophospholipase L1 (2-acylglycerophosphoethanolamine, n-C18:0) (periplasm), encoded by WP_014234243.1.

Subsystem: Glycerophospholipid metabolism